Pathway: Metabolic pathways - Gemmatimonas aurantiaca (part 5 of 7)
KEGG pathway gau01100
Organism: Gemmatimonas aurantiaca (Prokaryotes > Bacteria > Gemmatimonadota > Gemmatimonas)
Genes are placed on KEGG's reference pathway by orthology. The organism may not use every step.

## Further reactions
* 3-Methyl-1-hydroxybutyl-ThPP + Enzyme N6-(lipoyl)lysine <=> [Dihydrolipoyllysine-residue (2-methylpropanoyl)transferase] S-(3-methylbutanoyl)dihydrolipoyllysine + Thiamin diphosphate (R07602, EC 1.2.4.4). Catalysed by 2-oxoisovalerate dehydrogenase E1 component: GAU_1056, GAU_2797.
* 3-Methylbutanoyl-CoA <=> 3-Methylcrotonyl-CoA. 3-Methylbutanoyl-CoA + FAD <=> 3-Methylcrotonyl-CoA + FADH2 (R04095, EC 1.3.8.7). Catalysed by acyl-CoA dehydrogenase: GAU_3272.
* Oxaloacetate <=> L-Aspartate. L-Aspartate + 2-Oxoglutarate <=> Oxaloacetate + L-Glutamate (R00355, EC 2.6.1.1). Catalysed by aspartate aminotransferase: aspC.
* N-Acetyl-L-citrulline <=> L-Citrulline. N-Acetyl-L-citrulline + H2O <=> Acetate + L-Citrulline (R09107, EC 3.5.1.16). Catalysed by acetylornithine deacetylase: GAU_0470, GAU_1796.
* Anthraniloyl-CoA <=> 2-Methylquinolin-4-ol. Anthraniloyl-CoA + 2 Malonyl-CoA <=> 2-Methylquinolin-4-ol + 3 CO2 + 3 CoA (R12049, EC 2.3.1.-). Catalysed by acyl carrier protein: GAU_0573, acpP (GAU_1636).
* Indoleglycerol phosphate <=> Indole. Indoleglycerol phosphate <=> Indole + D-Glyceraldehyde 3-phosphate (R02340, EC 4.2.1.20). Catalysed by tryptophan synthase alpha chain: trpA; tryptophan synthase beta chain: trpB.
* 2-Dehydropantoate <=> (R)-Pantoate. (R)-Pantoate + NADP+ <=> 2-Dehydropantoate + NADPH + H+ (R02472, EC 1.1.1.169). Catalysed by 2-dehydropantoate 2-reductase: GAU_0116, GAU_0251.
* 2,3,4,5-Tetrahydrodipicolinate <=> LL-2,6-Diaminoheptanedioate. LL-2,6-Diaminoheptanedioate + 2-Oxoglutarate <=> 2,3,4,5-Tetrahydrodipicolinate + L-Glutamate + H2O (R07613, EC 2.6.1.83). Catalysed by LL-diaminopimelate aminotransferase: GAU_0926, GAU_2121.
* Acetate <=> Acetyl-CoA. ATP + Acetate + CoA <=> AMP + Diphosphate + Acetyl-CoA (R00235, EC 6.2.1.1). Catalysed by acetyl-CoA synthetase: acs (GAU_2600).
* 5,10-Methylenetetrahydrofolate <=> 5-Methyltetrahydrofolate. 5-Methyltetrahydrofolate + NAD+ <=> 5,10-Methylenetetrahydrofolate + NADH + H+ (R07168, EC 1.5.1.54). Catalysed by methionine synthase / methylenetetrahydrofolate reductase (NADH): GAU_0558.
* Thiamin monophosphate <=> Thiamine. Thiamin monophosphate + H2O <=> Thiamine + Orthophosphate (R02135, EC 3.1.3.100). Catalysed by ribosome biogenesis GTPase / thiamine phosphate phosphatase: rsgA (GAU_2851).
* L-Tryptophan <=> Tryptamine. L-Tryptophan <=> Tryptamine + CO2 (R00685, EC 4.1.1.105, 4.1.1.28). Catalysed by aromatic-L-amino-acid/L-tryptophan decarboxylase: GAU_1957, GAU_3087.
* 2-trans,6-trans-Farnesal <=> Farnesoic acid. 2-trans,6-trans-Farnesal + NAD+ + H2O <=> Farnesoic acid + NADH + H+ (R08146, EC 1.2.1.3). Catalysed by aldehyde dehydrogenase (NAD+): GAU_2061, GAU_3382.
* 3-Ureidopropionate <=> beta-Alanine. 3-Ureidopropionate + H2O <=> beta-Alanine + CO2 + Ammonia (R00905, EC 3.5.1.6). Catalysed by beta-ureidopropionase / N-carbamoyl-L-amino-acid hydrolase: GAU_3178.
* (R)-3-Ureidoisobutyrate <=> (R)-3-Amino-2-methylpropanoate. (R)-3-Ureidoisobutyrate + H2O <=> (R)-3-Amino-2-methylpropanoate + CO2 + Ammonia (R04666, EC 3.5.1.6). Catalysed by beta-ureidopropionase / N-carbamoyl-L-amino-acid hydrolase: GAU_3178.
* (Gal)1 (GlcNAc)2 (S)1 <=> (Gal)1 (GlcNAc)1 (S)1. G13074 + H2O <=> G01391 + N-Acetyl-D-glucosamine (R07809, EC 3.2.1.52). Catalysed by hexosaminidase: GAU_1082.
* (Gal)1 (GlcNAc)2 (S)2 <=> (Gal)1 (GlcNAc)1 (S)1. G13073 + H2O <=> G01391 + N-Acetyl-D-glucosamine 6-sulfate (R07810, EC 3.2.1.52). Catalysed by hexosaminidase: GAU_1082.
* L-Cystathionine <=> L-Cysteine. L-Cystathionine + H2O <=> L-Cysteine + Ammonia + 2-Oxobutanoate (R01001, EC 4.4.1.1). Catalysed by cystathionine gamma-lyase: GAU_0234, metC (GAU_2431).
* 7,8-Dihydroneopterin 3'-triphosphate <=> 6-Pyruvoyltetrahydropterin. 7,8-Dihydroneopterin 3'-triphosphate <=> 6-Pyruvoyltetrahydropterin + Triphosphate (R04286, EC 4.2.3.12). Catalysed by 6-pyruvoyltetrahydropterin/6-carboxytetrahydropterin synthase: GAU_0779, GAU_2460, GAU_3882.
* L-Tyrosine <=> Tyramine. L-Tyrosine <=> Tyramine + CO2 (R00736, EC 4.1.1.28). Catalysed by aromatic-L-amino-acid/L-tryptophan decarboxylase: GAU_1957, GAU_3087.
* Ammonia <=> L-Glutamine. ATP + L-Glutamate + Ammonia <=> ADP + Orthophosphate + L-Glutamine (R00253, EC 6.3.1.2). Catalysed by glutamine synthetase: glnA (GAU_0202), glnN (GAU_0244).
* (2R)-O-Phospho-3-sulfolactate <=> (2R)-3-Sulfolactate. (2R)-O-Phospho-3-sulfolactate + H2O <=> (2R)-3-Sulfolactate + Orthophosphate (R05789, EC 3.1.3.71). Catalysed by 2-phosphosulfolactate phosphatase: comB (GAU_1922).
* (2R)-3-Sulfolactate <=> 3-Sulfopyruvate. (2R)-3-Sulfolactate + NAD+ <=> 3-Sulfopyruvate + NADH + H+ (R07136, EC 1.1.1.37). Catalysed by malate dehydrogenase: mdh.
* L-Arginine <=> L-Ornithine + Urea. L-Arginine + H2O <=> L-Ornithine + Urea (R00551, EC 3.5.3.1). Catalysed by arginase: rocF (GAU_3904).
* 3-Oxopropanoate <=> Acetyl-CoA. 3-Oxopropanoate + CoA + NAD+ <=> Acetyl-CoA + CO2 + NADH + H+ (R00705, EC 1.2.1.18, 1.2.1.27). Catalysed by malonate-semialdehyde dehydrogenase (acetylating) / methylmalonate-semialdehyde dehydrogenase: mmsA (GAU_3553).
* 3-Oxopropanoate <=> Acetyl-CoA. 3-Oxopropanoate + CoA + NADP+ <=> Acetyl-CoA + CO2 + NADPH + H+ (R00706, EC 1.2.1.18). Catalysed by malonate-semialdehyde dehydrogenase (acetylating) / methylmalonate-semialdehyde dehydrogenase: mmsA.
* O-Phospho-L-homoserine <=> L-Threonine. O-Phospho-L-homoserine + H2O <=> L-Threonine + Orthophosphate (R01466, EC 4.2.3.1). Catalysed by threonine synthase: thrC (GAU_1368), GAU_1599.
* L-Serine <=> Pyruvate. L-Serine <=> Pyruvate + Ammonia (R00220, EC 4.3.1.17, 4.3.1.19). Catalysed by L-serine dehydratase: sdaB (GAU_0829), sdaA (GAU_0830); threonine dehydratase: GAU_0173, GAU_1242, GAU_2506, GAU_2693.
* 3-Aminopropanal <=> beta-Alanine. 3-Aminopropanal + NAD+ + H2O <=> beta-Alanine + NADH + H+ (R00904, EC 1.2.1.3). Catalysed by aldehyde dehydrogenase (NAD+): GAU_2061, GAU_3382.
* 8-Amino-7-(carboxyamino)nonanoate <=> Dethiobiotin. 8-Amino-7-(carboxyamino)nonanoate + ATP <=> Dethiobiotin + ADP + Orthophosphate (R12934, EC 6.3.3.3). Catalysed by dethiobiotin synthetase: bioD.
* L-Glutamate + L-Cysteine <=> gamma-L-Glutamyl-L-cysteine. ATP + L-Glutamate + L-Cysteine <=> ADP + Orthophosphate + gamma-L-Glutamyl-L-cysteine (R00894, EC 6.3.2.2). Catalysed by glutamate---cysteine ligase / carboxylate-amine ligase: GAU_1362.
* 1D-myo-Inositol 3-phosphate <=> myo-Inositol. 1D-myo-Inositol 3-phosphate + H2O <=> myo-Inositol + Orthophosphate (R01187, EC 3.1.3.25). Catalysed by myo-inositol-1(or 4)-monophosphatase: suhB (GAU_0900).
* N4-Acetylaminobutanal <=> 4-Acetamidobutanoate. N4-Acetylaminobutanal + NAD+ + H2O <=> 4-Acetamidobutanoate + NADH + H+ (R05050, EC 1.2.1.3). Catalysed by aldehyde dehydrogenase (NAD+): GAU_2061, GAU_3382.
* gamma-L-Glutamylputrescine <=> gamma-Glutamyl-gamma-aminobutyraldehyde. gamma-L-Glutamylputrescine + H2O + Oxygen <=> gamma-Glutamyl-gamma-aminobutyraldehyde + Ammonia + Hydrogen peroxide (R07415, EC 1.4.3.-). Catalysed by gamma-glutamylputrescine oxidase: GAU_1074.
* 5-Hydroxy-L-tryptophan <=> Serotonin. 5-Hydroxy-L-tryptophan <=> Serotonin + CO2 (R02701, EC 4.1.1.28). Catalysed by aromatic-L-amino-acid/L-tryptophan decarboxylase: GAU_1957, GAU_3087.
* 3,4-Dihydroxy-L-phenylalanine <=> Dopamine. 3,4-Dihydroxy-L-phenylalanine <=> Dopamine + CO2 (R02080, EC 4.1.1.28). Catalysed by aromatic-L-amino-acid/L-tryptophan decarboxylase: GAU_1957, GAU_3087.
* (S)-Malate <=> Pyruvate + CO2. (S)-Malate + NADP+ <=> Pyruvate + CO2 + NADPH + H+ (R00216, EC 1.1.1.40). Catalysed by malate dehydrogenase (oxaloacetate-decarboxylating)(NADP+): GAU_2389.
* 2,5-Dioxopentanoate <=> 2-Oxoglutarate. 2,5-Dioxopentanoate + NADP+ + H2O <=> 2-Oxoglutarate + NADPH + H+ (R00264, EC 1.2.1.3). Catalysed by aldehyde dehydrogenase (NAD+): GAU_2061, GAU_3382.
* 3-(Methylthio)propanoyl-CoA <=> 3-(Methylthio)acryloyl-CoA. 3-(Methylthio)propanoyl-CoA + Acceptor <=> 3-(Methylthio)acryloyl-CoA + Reduced acceptor (R11130, EC 1.3.99.41). Catalysed by 3-(methylsulfanyl)propanoyl-CoA dehydrogenase: GAU_2545.
* 1,6-Anhydro-N-acetyl-beta-muramate <=> N-Acetylmuramic acid 6-phosphate. ATP + 1,6-Anhydro-N-acetyl-beta-muramate + H2O <=> ADP + N-Acetylmuramic acid 6-phosphate (R12755, EC 2.7.1.170). Catalysed by anhydro-N-acetylmuramic acid kinase: GAU_0936.
* Succinate semialdehyde <=> Succinate. Succinate semialdehyde + NAD+ + H2O <=> Succinate + NADH + H+ (R00713, EC 1.2.1.16). Catalysed by succinate-semialdehyde dehydrogenase / glutarate-semialdehyde dehydrogenase: gabD.
* Succinate semialdehyde <=> Succinate. Succinate semialdehyde + NADP+ + H2O <=> Succinate + NADPH + H+ (R00714, EC 1.2.1.16, 1.2.1.79). Catalysed by succinate-semialdehyde dehydrogenase / glutarate-semialdehyde dehydrogenase: gabD.
* Prephenate <=> L-Arogenate. Oxaloacetate + L-Arogenate <=> L-Aspartate + Prephenate (R01731, EC 2.6.1.57). Catalysed by aromatic-amino-acid transaminase: GAU_0051.
* 1-Acylglycerol <=> Glycerol. 1-Acylglycerol + H2O <=> Glycerol + Fatty acid (R01351, EC 3.1.1.23). Catalysed by acylglycerol lipase: GAU_3287.
* alpha-D-Glucose 6-phosphate <=> D-Glucose 1-phosphate. D-Glucose 1-phosphate <=> alpha-D-Glucose 6-phosphate (R00959, EC 5.4.2.2). Catalysed by phosphoglucomutase: pgm; phosphomannomutase / phosphoglucomutase: manB.
* L-Arogenate <=> L-Phenylalanine. L-Arogenate <=> L-Phenylalanine + H2O + CO2 (R00691, EC 4.2.1.51). Catalysed by prephenate dehydratase: pheA.
* L-Glutamate 5-semialdehyde <=> L-Glutamate. L-Glutamate 5-semialdehyde + NADP+ + H2O <=> L-Glutamate + NADPH + H+ (R13148, EC 1.2.1.88). Catalysed by 1-pyrroline-5-carboxylate dehydrogenase: GAU_3073.
* Thiosulfate <=> Tetrathionate. 2 Thiosulfate + 2 Ferricytochrome c <=> Tetrathionate + 2 Ferrocytochrome c (R00029, EC 1.8.2.2). Catalysed by thiosulfate dehydrogenase: GAU_1666.
* UDP-N-acetyl-alpha-D-glucosamine <=> UDP-N-acetyl-D-mannosamine (R00420, EC 5.1.3.14). Catalysed by UDP-N-acetylglucosamine 2-epimerase (non-hydrolysing): wecB (GAU_0584), wecB (GAU_0868).
* Hexadecanoic acid <=> Palmitoyl-CoA. ATP + Hexadecanoic acid + CoA <=> AMP + Palmitoyl-CoA + Diphosphate (R01280, EC 6.2.1.3). Catalysed by long-chain-fatty-acid---CoA ligase: GAU_0783, GAU_0784.
* Ubiquinone + NADH + H+ => Ubiquinol + NAD+. Ubiquinone + NADH + H+ + 4 H+ <=> Ubiquinol + NAD+ + 4 H+ (R11945, EC 7.1.1.2). Catalysed by NADH-quinone oxidoreductase subunit A: nuoA (GAU_1662), nuoA (GAU_2403); NADH-quinone oxidoreductase subunit B: nuoB (GAU_1661), nuoB (GAU_2402); NADH-quinone oxidoreductase subunit C: nuoC (GAU_1660), nuoC (GAU_2401); NADH-quinone oxidoreductase subunit D: nuoD (GAU_1659), nuoD (GAU_2400); NADH-quinone oxidoreductase subunit E: nuoE (GAU_2399); NADH-quinone oxidoreductase subunit F: nuoF (GAU_1657), nuoF (GAU_2398); NADH-quinone oxidoreductase subunit G: nuoG (GAU_1656), nuoG (GAU_2397); NADH-quinone oxidoreductase subunit H: nuoH (GAU_1655), nuoH (GAU_2396); NADH-quinone oxidoreductase subunit I: nuoI (GAU_1654), nuoI (GAU_2395); NADH-quinone oxidoreductase subunit J: nuoJ (GAU_1653), nuoJ (GAU_2394); NADH-quinone oxidoreductase subunit K: nuoK (GAU_1652), nuoK (GAU_2393); NADH-quinone oxidoreductase subunit L: nuoL (GAU_1651), nuoL (GAU_2392); NADH-quinone oxidoreductase subunit M: nuoM (GAU_1650), nuoM (GAU_2391); NADH-quinone oxidoreductase subunit N: nuoN (GAU_1649), nuoN (GAU_2390); NADH dehydrogenase (ubiquinone) flavoprotein 2: nuoE (GAU_1658).
* D-Ribose 5-phosphate <=> 5-Phospho-alpha-D-ribose 1-diphosphate. ATP + D-Ribose 5-phosphate <=> AMP + 5-Phospho-alpha-D-ribose 1-diphosphate (R01049, EC 2.7.6.1). Catalysed by ribose-phosphate pyrophosphokinase: prs (GAU_1219).
* 2-Oxoadipate <=> Glutaryl-CoA. 2-Oxoadipate + CoA + NAD+ <=> Glutaryl-CoA + CO2 + NADH + H+ (R01933, EC 1.2.1.-). Catalysed by dihydrolipoyl dehydrogenase: lpd, GAU_0745; 2-oxoglutarate dehydrogenase E2 component (dihydrolipoamide succinyltransferase): sucB.
* Malonyl-[acyl-carrier protein] + Hexadecanoyl-[acp] <=> 3-Oxostearoyl-[acp]. Hexadecanoyl-[acp] + Malonyl-[acyl-carrier protein] <=> 3-Oxostearoyl-[acp] + Acyl-carrier protein + CO2 (R07762, EC 2.3.1.179). Catalysed by 3-oxoacyl-[acyl-carrier-protein] synthase II: fabF.
* 3-Oxostearoyl-[acp] <=> (3R)-3-Hydroxyoctadecanoyl-[acyl-carrier protein]. 3-Oxostearoyl-[acp] + NADPH + H+ <=> (3R)-3-Hydroxyoctadecanoyl-[acyl-carrier protein] + NADP+ (R07763, EC 1.1.1.100). Catalysed by 3-oxoacyl-[acyl-carrier protein] reductase: GAU_0289, GAU_0347, fabG, GAU_1912, GAU_2097, GAU_3708, GAU_3739.
* (3R)-3-Hydroxyoctadecanoyl-[acyl-carrier protein] <=> (2E)-Octadecenoyl-[acp]. (3R)-3-Hydroxyoctadecanoyl-[acyl-carrier protein] <=> (2E)-Octadecenoyl-[acp] + H2O (R07764, EC 2.3.1.-, 4.2.1.-). Catalysed by 3-hydroxyacyl-[acyl-carrier-protein] dehydratase: fabZ.
* (2E)-Octadecenoyl-[acp] <=> Octadecanoyl-[acyl-carrier protein]. (2E)-Octadecenoyl-[acp] + NADH + H+ <=> Octadecanoyl-[acyl-carrier protein] + NAD+ (R07765, EC 1.3.1.9). Catalysed by enoyl-[acyl-carrier protein] reductase I: fabI.
* Retinol <=> Retinal. Retinol + NAD+ <=> Retinal + NADH + H+ (R02124, EC 1.1.1.1). Catalysed by alcohol dehydrogenase, propanol-preferring: adh (GAU_2688).
* CoA <=> Acyl-carrier protein. CoA + Apo-[acyl-carrier protein] <=> Adenosine 3',5'-bisphosphate + Acyl-carrier protein (R01625, EC 2.7.8.-). Catalysed by 4'-phosphopantetheinyl transferase: GAU_3228.
* Pantetheine 4'-phosphate <=> Dephospho-CoA. Dephospho-CoA + H2O <=> Pantetheine 4'-phosphate + AMP (R03036, EC 3.6.1.9). Catalysed by nucleoside triphosphate diphosphatase: mazG (GAU_1448).
* Hexadecanoyl-[acp] <=> Hexadecenoyl-[acyl-carrier protein]. Hexadecanoyl-[acp] + 2 Reduced ferredoxin + Oxygen + 2 H+ <=> Hexadecenoyl-[acyl-carrier protein] + 2 Oxidized ferredoxin + 2 H2O (R08161, EC 1.14.19.2). Catalysed by acyl-[acyl-carrier protein] desaturase: GAU_3746.
* Acetoacetyl-CoA <=> Acetoacetate. ATP + Acetoacetate + CoA <=> AMP + Diphosphate + Acetoacetyl-CoA (R01357, EC 6.2.1.16). Catalysed by acetoacetyl-CoA synthetase: acsA (GAU_2126).
* Acetoacetyl-CoA <=> (S)-3-Hydroxybutanoyl-CoA. (S)-3-Hydroxybutanoyl-CoA + NADP+ <=> Acetoacetyl-CoA + NADPH + H+ (R01976, EC 1.1.1.157). Catalysed by 3-hydroxybutyryl-CoA dehydrogenase: paaH, GAU_1291.
* (S)-3-Hydroxybutanoyl-CoA <=> (R)-3-Hydroxybutanoyl-CoA (R03276, EC 5.1.2.3). Catalysed by 3-hydroxyacyl-CoA dehydrogenase / enoyl-CoA hydratase / 3-hydroxybutyryl-CoA epimerase: fadJ.
* 3-Oxopropanoate <=> beta-Alanine. L-Alanine + 3-Oxopropanoate <=> Pyruvate + beta-Alanine (R00907, EC 2.6.1.18). Catalysed by beta-alanine--pyruvate transaminase: GAU_3545.
* Propanoyl-CoA <=> Propanoyl phosphate. Propanoyl-CoA + Orthophosphate <=> Propanoyl phosphate + CoA (R00921, EC 2.3.1.8). Catalysed by phosphate acetyltransferase: pta.
* Propanoyl-CoA <=> 2-Methylacetoacetyl-CoA. Propanoyl-CoA + Acetyl-CoA <=> CoA + 2-Methylacetoacetyl-CoA (R00927, EC 2.3.1.16). Catalysed by acetyl-CoA acyltransferase: GAU_2756, fadI.
* 2,5-Dichloro-4-oxohex-2-enedioate <=> 2,5-Dichloro-carboxymethylenebut-2-en-4-olide. 2,5-Dichloro-carboxymethylenebut-2-en-4-olide + H2O <=> 2,5-Dichloro-4-oxohex-2-enedioate (R06835, EC 3.1.1.45). Catalysed by carboxymethylenebutenolidase: GAU_1240, GAU_2194, GAU_3195.
* Fumarate <=> L-Aspartate. L-Aspartate <=> Fumarate + Ammonia (R00490, EC 4.3.1.1). Catalysed by aspartate ammonia-lyase: aspA (GAU_0516).
* L-Glutamate <=> L-Glutamine. L-Glutamine + H2O <=> L-Glutamate + Ammonia (R00256, EC 3.5.1.2, 6.3.5.5). Catalysed by carbamoyl-phosphate synthase large subunit: carB; carbamoyl-phosphate synthase small subunit: carA; phosphoribosylformylglycinamidine synthase subunit PurQ / glutaminase: purQ.
* L-Glutamate <=> (S)-1-Pyrroline-5-carboxylate. (S)-1-Pyrroline-5-carboxylate + NAD+ + 2 H2O <=> L-Glutamate + NADH + H+ (R00707, EC 1.2.1.88). Catalysed by 1-pyrroline-5-carboxylate dehydrogenase: GAU_3073.
* 2-Oxoglutarate <=> L-Glutamate. L-Glutamate + NAD+ + H2O <=> 2-Oxoglutarate + Ammonia + NADH + H+ (R00243, EC 1.4.1.3). Catalysed by glutamate dehydrogenase (NAD(P)+): gdhA.
* Glyoxylate <=> (4R)-4-Hydroxy-2-oxoglutarate. (4R)-4-Hydroxy-2-oxoglutarate <=> Pyruvate + Glyoxylate (R00471, EC 4.1.3.16). Catalysed by 4-hydroxy-2-oxoglutarate aldolase: GAU_0904.
* (4R)-4-Hydroxy-2-oxoglutarate <=> L-erythro-4-Hydroxyglutamate. L-erythro-4-Hydroxyglutamate + 2-Oxoglutarate <=> (4R)-4-Hydroxy-2-oxoglutarate + L-Glutamate (R05052, EC 2.6.1.1). Catalysed by aspartate aminotransferase: aspC.
* L-erythro-4-Hydroxyglutamate <=> L-1-Pyrroline-3-hydroxy-5-carboxylate. L-1-Pyrroline-3-hydroxy-5-carboxylate + NAD+ + 2 H2O <=> L-erythro-4-Hydroxyglutamate + NADH + H+ (R04444, EC 1.2.1.88). Catalysed by 1-pyrroline-5-carboxylate dehydrogenase: GAU_3073.
* L-erythro-4-Hydroxyglutamate <=> L-1-Pyrroline-3-hydroxy-5-carboxylate. L-1-Pyrroline-3-hydroxy-5-carboxylate + NADP+ + 2 H2O <=> L-erythro-4-Hydroxyglutamate + NADPH + H+ (R04445, EC 1.2.1.88). Catalysed by 1-pyrroline-5-carboxylate dehydrogenase: GAU_3073.
* L-erythro-4-Hydroxyglutamate <=> L-4-Hydroxyglutamate semialdehyde. L-erythro-4-Hydroxyglutamate + NADH + H+ <=> L-4-Hydroxyglutamate semialdehyde + NAD+ + H2O (R05051, EC 1.2.1.88). Catalysed by 1-pyrroline-5-carboxylate dehydrogenase: GAU_3073.
* (4R)-4-Hydroxy-2-oxoglutarate <=> L-erythro-4-Hydroxyglutamate. D-Aspartate + (4R)-4-Hydroxy-2-oxoglutarate <=> Oxaloacetate + L-erythro-4-Hydroxyglutamate (R05053, EC 2.6.1.21). Catalysed by D-alanine transaminase: GAU_2719.
* Glyoxylate <=> Glycolate. Glycolate + Acceptor <=> Glyoxylate + Reduced acceptor (R00476, EC 1.1.99.14). Catalysed by glycolate dehydrogenase FAD-linked subunit: GAU_0194, glcD; glycolate dehydrogenase FAD-binding subunit: glcE; glycolate dehydrogenase iron-sulfur subunit: glcF.
* L-Serine + Glyoxylate <=> Glycine + Hydroxypyruvate. L-Serine + Pyruvate <=> Hydroxypyruvate + L-Alanine (R00585, EC 2.6.1.51). Catalysed by alanine-glyoxylate transaminase / serine-glyoxylate transaminase / serine-pyruvate transaminase: sgaA.
* Hydroxypyruvate <=> 2-Hydroxy-3-oxopropanoate (R01394, EC 5.3.1.22). Catalysed by hydroxypyruvate isomerase: GAU_2100.
* Glycine <=> L-2-Amino-3-oxobutanoic acid. Acetyl-CoA + Glycine <=> CoA + L-2-Amino-3-oxobutanoic acid (R00371, EC 2.3.1.29). Catalysed by glycine C-acetyltransferase: kbl (GAU_0656).
* Glycine <=> L-Threonine. L-Threonine <=> Glycine + Acetaldehyde (R00751, EC 4.1.2.48). Catalysed by threonine aldolase: GAU_1110.
* L-Threonine <=> L-2-Amino-3-oxobutanoic acid. L-Threonine + NAD+ <=> L-2-Amino-3-oxobutanoic acid + NADH + H+ (R01465, EC 1.1.1.103). Catalysed by threonine 3-dehydrogenase: GAU_0657.
* Acetate <=> Acetyl adenylate. ATP + Acetate <=> Diphosphate + Acetyl adenylate (R00316, EC 6.2.1.1). Catalysed by acetyl-CoA synthetase: acs.
* Acetyl adenylate <=> Acetyl-CoA. Acetyl adenylate + CoA <=> AMP + Acetyl-CoA (R00236, EC 6.2.1.1). Catalysed by acetyl-CoA synthetase: acs.
* Acetaldehyde <=> Acetate. Acetaldehyde + NAD+ + H2O <=> Acetate + NADH + H+ (R00710, EC 1.2.1.3). Catalysed by aldehyde dehydrogenase (NAD+): GAU_2061, GAU_3382.
* Acetaldehyde <=> Acetate. Acetaldehyde + NADP+ + H2O <=> Acetate + NADPH + H+ (R00711, EC 1.2.1.-). Catalysed by aldehyde dehydrogenase: GAU_3007.
* alpha-D-Ribose 1,2-cyclic phosphate 5-phosphate <=> D-Ribose 1,5-bisphosphate. alpha-D-Ribose 1,2-cyclic phosphate 5-phosphate + H2O <=> D-Ribose 1,5-bisphosphate (R10205, EC 3.1.4.55). Catalysed by phosphoribosyl 1,2-cyclic phosphate phosphodiesterase: GAU_1105.
* Pyruvate <=> L-Cysteine. L-Cysteine + H2O <=> Hydrogen sulfide + Pyruvate + Ammonia (R00782, EC 4.4.1.1). Catalysed by cystathionine gamma-lyase: GAU_0234, metC.
* L-Cystine <=> Thiocysteine. L-Cystine + H2O <=> Pyruvate + Ammonia + Thiocysteine (R02408, EC 4.4.1.1). Catalysed by cystathionine gamma-lyase: GAU_0234, metC.
* L-Cysteate <=> 3-Sulfopyruvate. L-Cysteate + 2-Oxoglutarate <=> 3-Sulfopyruvate + L-Glutamate (R02433, EC 2.6.1.1). Catalysed by aspartate aminotransferase: aspC.
* Pyruvate <=> D-Alanine. D-Alanine + 2-Oxoglutarate <=> Pyruvate + D-Glutamate (R01148, EC 2.6.1.21). Catalysed by D-alanine transaminase: GAU_2719.
* D-Alanine <=> D-Alanyl-D-alanine. ATP + 2 D-Alanine <=> ADP + Orthophosphate + D-Alanyl-D-alanine (R01150, EC 6.3.2.4). Catalysed by D-alanine-D-alanine ligase: ddl (GAU_3895).
* Pyruvate <=> D-Alanine. D-Amino acid + Pyruvate <=> 2-Oxo acid + D-Alanine (R01344, EC 2.6.1.21). Catalysed by D-alanine transaminase: GAU_2719.
* Pyruvate <=> Mercaptopyruvate. Mercaptopyruvate + Thioredoxin <=> Hydrogen sulfide + Pyruvate + Thioredoxin disulfide (R03105, EC 2.8.1.2). Catalysed by thiosulfate/3-mercaptopyruvate sulfurtransferase: GAU_0106, GAU_2813, GAU_3233.
* 3-Sulfinylpyruvate <=> 3-Sulfino-L-alanine. 3-Sulfino-L-alanine + 2-Oxoglutarate <=> 3-Sulfinylpyruvate + L-Glutamate (R02619, EC 2.6.1.1). Catalysed by aspartate aminotransferase: aspC.
* L-Cysteine + [Enzyme]-cysteine <=> [Enzyme]-S-sulfanylcysteine. [Enzyme]-cysteine + L-Cysteine <=> [Enzyme]-S-sulfanylcysteine + L-Alanine (R07460, EC 2.8.1.7). Catalysed by cysteine desulfurase: GAU_1131.
* Mercaptopyruvate <=> L-Cysteine. L-Cysteine + 2-Oxoglutarate <=> Mercaptopyruvate + Glutamate (R00896, EC 2.6.1.1). Catalysed by aspartate aminotransferase: aspC.
* Phosphoenolpyruvate <=> Pyruvate. Nucleoside triphosphate + Pyruvate <=> NDP + Phosphoenolpyruvate (R02320, EC 2.7.1.40). Catalysed by pyruvate kinase: pykA.
* Oxaloacetate <=> L-Aspartate. L-Aspartate + H2O + Oxygen <=> Oxaloacetate + Ammonia + Hydrogen peroxide (R00357, EC 1.4.3.16). Catalysed by L-aspartate oxidase: nadB.
* 2-Oxoglutarate <=> Succinyl-CoA. 2-Oxoglutarate + CoA + NAD+ <=> Succinyl-CoA + CO2 + NADH + H+ (R08549, EC 1.2.1.105). Catalysed by 2-oxoglutarate dehydrogenase E1 component: sucA; dihydrolipoyl dehydrogenase: lpd, GAU_0745; 2-oxoglutarate dehydrogenase E2 component (dihydrolipoamide succinyltransferase): sucB.
* D-Glutamate <=> D-Glutamine. D-Glutamine + H2O <=> D-Glutamate + Ammonia (R01579, EC 3.5.1.2). Catalysed by phosphoribosylformylglycinamidine synthase subunit PurQ / glutaminase: purQ.
* trans,trans-Farnesyl diphosphate <=> Squalene. 2 trans,trans-Farnesyl diphosphate + NADPH + H+ <=> Squalene + 2 Diphosphate + NADP+ (R06223, EC 2.5.1.21). Catalysed by farnesyl-diphosphate farnesyltransferase: GAU_0461.
* 2-Hydroxy-6-oxoocta-2,4,7-trienoate <=> 3-Vinylcatechol. 3-Vinylcatechol + Oxygen <=> 2-Hydroxy-6-oxoocta-2,4,7-trienoate (R05404, EC 1.13.11.2). Catalysed by catechol 2,3-dioxygenase: GAU_2905.
* 2-Methylpropanoyl-CoA <=> 2-Methylprop-2-enoyl-CoA. 2-Methylpropanoyl-CoA + Acceptor <=> 2-Methylprop-2-enoyl-CoA + Reduced acceptor (R02661, EC 1.3.8.7). Catalysed by acyl-CoA dehydrogenase: GAU_3272.
* 2-Methylprop-2-enoyl-CoA <=> (S)-3-Hydroxyisobutyryl-CoA. 2-Methylprop-2-enoyl-CoA + H2O <=> (S)-3-Hydroxyisobutyryl-CoA (R04224, EC 4.2.1.17). Catalysed by 3-hydroxyacyl-CoA dehydrogenase / enoyl-CoA hydratase / 3-hydroxybutyryl-CoA epimerase: fadJ.
* (S)-3-Hydroxyisobutyrate <=> (S)-Methylmalonate semialdehyde. (S)-3-Hydroxyisobutyrate + NAD+ <=> (S)-Methylmalonate semialdehyde + NADH + H+ (R05066, EC 1.1.1.31). Catalysed by 3-hydroxyisobutyrate dehydrogenase: mmsB (GAU_2702).
* (S)-Methylmalonate semialdehyde <=> Propanoyl-CoA. (S)-Methylmalonate semialdehyde + CoA + NAD+ <=> Propanoyl-CoA + CO2 + NADH + H+ (R00935, EC 1.2.1.27). Catalysed by malonate-semialdehyde dehydrogenase (acetylating) / methylmalonate-semialdehyde dehydrogenase: mmsA.
* (S)-Methylmalonate semialdehyde <=> Methylmalonate. (S)-Methylmalonate semialdehyde + NAD+ + H2O <=> Methylmalonate + NADH + H+ (R03869, EC 1.2.1.3). Catalysed by aldehyde dehydrogenase (NAD+): GAU_2061, GAU_3382.
* (S)-Methylmalonate semialdehyde <=> L-3-Aminoisobutanoate. L-Alanine + (S)-Methylmalonate semialdehyde <=> Pyruvate + L-3-Aminoisobutanoate (R04187, EC 2.6.1.18). Catalysed by beta-alanine--pyruvate transaminase: GAU_3545.
* Phenylpyruvate <=> 2-Hydroxyphenylacetate. Phenylpyruvate + Oxygen <=> 2-Hydroxyphenylacetate + CO2 (R01372, EC 1.13.11.27). Catalysed by 4-hydroxyphenylpyruvate dioxygenase: GAU_2123.
* D-Phenylalanine <=> Phenylpyruvate. D-Phenylalanine + 2-Oxoglutarate <=> Phenylpyruvate + D-Glutamate (R01582, EC 2.6.1.21). Catalysed by D-alanine transaminase: GAU_2719.
* 2-Phenylacetamide <=> Phenylacetic acid. 2-Phenylacetamide + H2O <=> Phenylacetic acid + Ammonia (R02540, EC 3.5.1.4). Catalysed by amidase: GAU_0235, GAU_1039, GAU_2302, GAU_2554.
* L-Phenylalanine <=> 2-Phenylacetamide. L-Phenylalanine + Oxygen <=> 2-Phenylacetamide + CO2 (R00698, EC 1.11.1.21). Catalysed by catalase-peroxidase: GAU_3319.
* L-Phenylalanine <=> Phenethylamine. L-Phenylalanine <=> Phenethylamine + CO2 (R00699, EC 4.1.1.28). Catalysed by aromatic-L-amino-acid/L-tryptophan decarboxylase: GAU_1957, GAU_3087.
* (S)-4-Hydroxymandelate <=> 4-Hydroxyphenylglyoxylate. (S)-4-Hydroxymandelate + Oxygen <=> 4-Hydroxyphenylglyoxylate + Hydrogen peroxide (R06633, EC 1.1.3.46). Catalysed by 4-hydroxymandelate oxidase: GAU_0248.
* Mandelonitrile <=> Prunasin. Prunasin + H2O <=> Mandelonitrile + D-Glucose (R02558, EC 3.2.1.21). Catalysed by beta-glucosidase: GAU_0937.
* Prunasin <=> Amygdalin. Prunasin + D-Glucose <=> Amygdalin + H2O (R02985, EC 3.2.1.21). Catalysed by beta-glucosidase: GAU_0937.
* Quercetin <=> Isoquercitrin. Isoquercitrin + H2O <=> Quercetin + beta-D-Glucose (R13065, EC 3.2.1.21). Catalysed by beta-glucosidase: GAU_0937.
* 4-Coumaryl alcohol <=> p-Hydroxyphenyl lignin (R04007, EC 1.11.1.21). Catalysed by catalase-peroxidase: GAU_3319.
* Coniferyl alcohol <=> Guaiacyl lignin (R02596, EC 1.11.1.21). Catalysed by catalase-peroxidase: GAU_3319.
* Sinapyl alcohol <=> Syringyl lignin (R03919, EC 1.11.1.21). Catalysed by catalase-peroxidase: GAU_3319.
* Itaconate <=> Itaconyl-CoA. ATP + Itaconate + CoA <=> ADP + Orthophosphate + Itaconyl-CoA (R02404, EC 6.2.1.5). Catalysed by succinyl-CoA synthetase alpha subunit: sucD; succinyl-CoA synthetase beta subunit: sucC.
* D-Fructose 6-phosphate <=> D-Fructose 1,6-bisphosphate. Diphosphate + D-Fructose 6-phosphate <=> Orthophosphate + D-Fructose 1,6-bisphosphate (R00764, EC 2.7.1.90). Catalysed by ATP-dependent phosphofructokinase / diphosphate-dependent phosphofructokinase: GAU_2768.
* GTP <=> GMP. GTP + H2O <=> GMP + Diphosphate (R00426, EC 3.6.1.9). Catalysed by nucleoside triphosphate diphosphatase: mazG.
* GTP <=> Guanosine 3'-diphosphate 5'-triphosphate. ATP + GTP <=> AMP + Guanosine 3'-diphosphate 5'-triphosphate (R00429, EC 2.7.6.5). Catalysed by GTP diphosphokinase / guanosine-3',5'-bis(diphosphate) 3'-diphosphatase: relA (GAU_1955).
* Guanosine 3'-diphosphate 5'-triphosphate <=> Guanosine 3',5'-bis(diphosphate). Guanosine 3'-diphosphate 5'-triphosphate + H2O <=> Guanosine 3',5'-bis(diphosphate) + Orthophosphate (R03409, EC 3.6.1.11, 3.6.1.40). Catalysed by exopolyphosphatase / guanosine-5'-triphosphate,3'-diphosphate pyrophosphatase: ppx (GAU_2371).
* Guanosine 3',5'-bis(diphosphate) <=> GDP. Guanosine 3',5'-bis(diphosphate) + H2O <=> GDP + Diphosphate (R00336, EC 3.1.7.2). Catalysed by GTP diphosphokinase / guanosine-3',5'-bis(diphosphate) 3'-diphosphatase: relA.
* GDP <=> GTP. GTP + Pyruvate <=> GDP + Phosphoenolpyruvate (R00430, EC 2.7.1.40). Catalysed by pyruvate kinase: pykA.
* GTP <=> 3',5'-Cyclic GMP. GTP <=> 3',5'-Cyclic GMP + Diphosphate (R00434, EC 4.6.1.1). Catalysed by adenylate cyclase: cya (GAU_2417), GAU_2533.
* Guanine <=> GMP. GMP + Diphosphate <=> Guanine + 5-Phospho-alpha-D-ribose 1-diphosphate (R01229, EC 2.4.2.8). Catalysed by hypoxanthine phosphoribosyltransferase: hpt (GAU_1392).
* Xanthine <=> Xanthosine 5'-phosphate. Xanthosine 5'-phosphate + Diphosphate <=> Xanthine + 5-Phospho-alpha-D-ribose 1-diphosphate (R02142, EC 2.4.2.8). Catalysed by hypoxanthine phosphoribosyltransferase: hpt.
* Xanthosine 5'-phosphate <=> Xanthosine. Xanthosine 5'-phosphate + H2O <=> Xanthosine + Orthophosphate (R02719, EC 3.1.3.5). Catalysed by 5'/3'-nucleotidase: surE; 2',3'-cyclic-nucleotide 2'-phosphodiesterase / 3'-nucleotidase / 5'-nucleotidase: cpdB.
* Xanthosine <=> Xanthine. Xanthosine + Orthophosphate <=> Xanthine + alpha-D-Ribose 1-phosphate (R02297, EC 2.4.2.1). Catalysed by purine-nucleoside phosphorylase: punA.
* dGTP <=> dGMP. dGTP + H2O <=> dGMP + Diphosphate (R01855, EC 3.6.1.-). Catalysed by XTP/dITP diphosphohydrolase: GAU_1572.
* Deoxyguanosine <=> dGMP. dGMP + H2O <=> Deoxyguanosine + Orthophosphate (R01968, EC 3.1.3.5). Catalysed by 5'/3'-nucleotidase: surE; 2',3'-cyclic-nucleotide 2'-phosphodiesterase / 3'-nucleotidase / 5'-nucleotidase: cpdB.
* Deoxyguanosine <=> Guanine. Deoxyguanosine + Orthophosphate <=> Guanine + 2-Deoxy-D-ribose 1-phosphate (R01969, EC 2.4.2.1). Catalysed by purine-nucleoside phosphorylase: punA.
* Tetrahydrofolate <=> Folinic acid. Folinic acid + L-Glutamate <=> Tetrahydrofolate + N-Formyl-L-glutamate (R03189, EC 2.1.2.5). Catalysed by glutamate formiminotransferase / formiminotetrahydrofolate cyclodeaminase: GAU_0899.
* 5,10-Methenyltetrahydrofolate <=> 5-Formiminotetrahydrofolate. 5-Formiminotetrahydrofolate + H+ <=> 5,10-Methenyltetrahydrofolate + Ammonia (R02302, EC 4.3.1.4). Catalysed by glutamate formiminotransferase / formiminotetrahydrofolate cyclodeaminase: GAU_0899.
* Tetrahydrofolate <=> 10-Formyltetrahydrofolate. L-Methionyl-tRNA + 10-Formyltetrahydrofolate <=> Tetrahydrofolate + N-Formylmethionyl-tRNA (R03940, EC 2.1.2.9). Catalysed by methionyl-tRNA formyltransferase: fmt (GAU_0624).
* Tetrahydrofolate <=> 5,10-Methenyltetrahydrofolate. 5'-Phosphoribosylglycinamide + 5,10-Methenyltetrahydrofolate + H2O <=> 5'-Phosphoribosyl-N-formylglycinamide + Tetrahydrofolate (R04326, EC 2.1.2.2). Catalysed by phosphoribosylglycinamide formyltransferase 1: purN.
* L-Methionine <=> Methanethiol. O-Acetyl-L-homoserine + Methanethiol <=> L-Methionine + Acetate (R00651, EC 2.5.1.49). Catalysed by O-acetylhomoserine (thiol)-lyase: cysD (GAU_2222).
